One subsystem of KBase model GCF_001267925.1, a genome-scale metabolic model of Herbaspirillum hiltneri N3: 9 reactions and 7 genes.
The model file names no subsystems; reactions are grouped by the subsystem or pathway that their identifiers have in BiGG, VMH, KEGG or MetaCyc, so a group may be only a fragment of its pathway.

reaction | equation | compartment | EC | gene rule | PMID
D-ribulose 5-phosphate formate-lyase (L-3,4-dihydroxybutan-2-one 4-phosphate-forming) | D-Ribulose5-phosphate => Formate + H+ + 3-4-dihydroxy-2-butanone4-phosphate | cytosol | 4.1.99.12 | F506_RS05760 and F506_RS22070 | -
5-amino-6-(D-ribitylamino)uracil butanedionetransferase | 4--1-D-Ribitylamino-5-aminouracil + 3-4-dihydroxy-2-butanone4-phosphate <=> 2 H2O + Phosphate + H+ + 6-7-Dimethyl-8--1-D-ribityllumazine | cytosol | 2.5.1.78 | F506_RS09065 and F506_RS05765 | -
6,7-Dimethyl-8-(1-D-ribityl)lumazine:6,7-dimethyl-8-(1-D-ribityl)lumazine 2,3-butanediyltransferase | H+ + 2 6-7-Dimethyl-8--1-D-ribityllumazine => Riboflavin + 4--1-D-Ribitylamino-5-aminouracil | cytosol | 2.5.1.9 | F506_RS05410 | -
ATP:riboflavin 5'-phosphotransferase | ATP + Riboflavin <=> ADP + FMN + H+ | cytosol | 2.7.1.26 | F506_RS18730 | -
ATP:FMN adenylyltransferase | ATP + FMN => PPi + FAD | cytosol | 2.7.7.2 | F506_RS18730 | -
GTP 7,8-8,9-dihydrolase (diphosphate-forming) | 3 H2O + GTP => PPi + Formate + 3 H+ + 2,5-Diamino-6-(5'-phosphoribosylamino)-4-pyrimidineone | cytosol | 3.5.4.25 | F506_RS05760 and F506_RS22070 | -
2,5-Diamino-6-hydroxy-4-(5-phosphoribosylamino)-pyrimidine 2-aminohydrolase | H2O + H+ + 2,5-Diamino-6-(5'-phosphoribosylamino)-4-pyrimidineone => NH3 + 5-Amino-6--5-phosphoribosylaminouracil | cytosol | 3.5.4.26 | F506_RS05415 | -
5-amino-6-(5-phosphoribitylamino)uracil:NADP+ 1'-oxidoreductase | NADP + 5-Amino-6--5-phosphoribitylaminouracil <=> NADPH + H+ + 5-Amino-6--5-phosphoribosylaminouracil | cytosol | 1.1.1.193 | F506_RS05415 | -
pyrimidine phosphatase | H2O + 5-Amino-6--5-phosphoribitylaminouracil => Phosphate + 4--1-D-Ribitylamino-5-aminouracil | cytosol | 3.1.3.-, 3.1.3.104 | - | -

Genes: F506_RS05760, F506_RS22070, F506_RS18730, F506_RS09065, F506_RS05765, F506_RS05410, F506_RS05415

Subsystem: Riboflavin metabolism